Pathway: Metabolic pathways - Rhizobium sp. WYJ-E13 (part 3 of 9)
KEGG pathway rhiw01100
Organism: Rhizobium sp. WYJ-E13 (Prokaryotes > Bacteria > Alphaproteobacteria > Rhizobium)
The steps and any description are KEGG's general ones. This genome's genes are matched to them by orthology.

## UDP-Glc biosynthesis, Glc => UDP-Glc (module M00549, complete in this genome)
(2) alpha-D-Glucose 6-phosphate <=> D-Glucose 1-phosphate. D-Glucose 1-phosphate <=> alpha-D-Glucose 6-phosphate (R00959, EC 5.4.2.2). Catalysed by phosphoglucomutase: KQ933_16765.
(3) D-Glucose 1-phosphate <=> UDP-glucose. UTP + D-Glucose 1-phosphate <=> Diphosphate + UDP-glucose (R00289, EC 2.7.7.9). Catalysed by UTP--glucose-1-phosphate uridylyltransferase: galU (KQ933_16590).

## Glycine cleavage system (module M00621, complete in this genome)
(1) Glycine + Lipoylprotein <=> [Protein]-S8-aminomethyldihydrolipoyllysine + CO2 (R03425, EC 1.4.4.2). Catalysed by glycine cleavage system P protein (glycine dehydrogenase): gcvP (KQ933_07735).
(2) [Protein]-S8-aminomethyldihydrolipoyllysine + Tetrahydrofolate <=> Dihydrolipoylprotein + 5,10-Methylenetetrahydrofolate + Ammonia (R04125, EC 2.1.2.10). Catalysed by glycine cleavage system T protein (aminomethyltransferase): gcvT (KQ933_07725), KQ933_29485, KQ933_29515.
(3) Dihydrolipoylprotein <=> Lipoylprotein. Dihydrolipoylprotein + NAD+ <=> Lipoylprotein + NADH + H+ (R03815, EC 1.8.1.4). Catalysed by dihydrolipoyl dehydrogenase: lpdA.
(4) From the substrate of step 2: Glycine + Tetrahydrofolate <=> Ammonia + 5,10-Methylenetetrahydrofolate. Glycine + Tetrahydrofolate + NAD+ <=> 5,10-Methylenetetrahydrofolate + Ammonia + CO2 + NADH + H+ (R01221, EC 1.4.1.27). Catalysed by glycine cleavage system P protein (glycine dehydrogenase): gcvP; dihydrolipoyl dehydrogenase: lpdA; glycine cleavage system T protein (aminomethyltransferase): gcvT, KQ933_29485, KQ933_29515; glycine cleavage system H protein: gcvH (KQ933_07730).

## Leucine biosynthesis, 2-oxoisovalerate => 2-oxoisocaproate (module M00432, complete in this genome)
(1) 3-Methyl-2-oxobutanoic acid + Acetyl-CoA <=> alpha-Isopropylmalate. alpha-Isopropylmalate + CoA <=> Acetyl-CoA + 3-Methyl-2-oxobutanoic acid + H2O (R01213, EC 2.3.3.13). Catalysed by 2-isopropylmalate synthase: cimA (KQ933_04385), leuA (KQ933_13755).
(2) alpha-Isopropylmalate => (2R,3S)-3-Isopropylmalate. alpha-Isopropylmalate <=> 2-Isopropylmaleate + H2O (R03968, EC 4.2.1.33). Catalysed by 3-isopropylmalate/(R)-2-methylmalate dehydratase large subunit: leuC (KQ933_18650); 3-isopropylmalate/(R)-2-methylmalate dehydratase small subunit: leuD (KQ933_19405). Then: (2R,3S)-3-Isopropylmalate <=> 2-Isopropylmaleate + H2O (R04001, EC 4.2.1.33). Catalysed by 3-isopropylmalate/(R)-2-methylmalate dehydratase large subunit: leuC; 3-isopropylmalate/(R)-2-methylmalate dehydratase small subunit: leuD.
(3) (2R,3S)-3-Isopropylmalate <=> 4-Methyl-2-oxopentanoate. (2R,3S)-3-Isopropylmalate + NAD+ <=> (2S)-2-Isopropyl-3-oxosuccinate + NADH + H+ (R04426, EC 1.1.1.85). Catalysed by 3-isopropylmalate dehydrogenase: leuB (KQ933_19415). Then: 4-Methyl-2-oxopentanoate + CO2 <=> (2S)-2-Isopropyl-3-oxosuccinate (R01652). Non-enzymatic.

## Fatty acid biosynthesis, initiation (module M00082, complete in this genome)
(1) Acetyl-CoA <=> Malonyl-CoA. ATP + Acetyl-CoA + HCO3- <=> ADP + Orthophosphate + Malonyl-CoA (R00742, EC 6.4.1.2). Catalysed by acetyl-CoA carboxylase, biotin carboxylase subunit: accC (KQ933_06340); acetyl-CoA carboxylase carboxyl transferase subunit alpha: KQ933_18005; acetyl-CoA carboxylase carboxyl transferase subunit beta: accD (KQ933_19680); acetyl-CoA carboxylase biotin carboxyl carrier protein: accB (KQ933_06345).
(2) Malonyl-CoA <=> Malonyl-[acyl-carrier protein]. Malonyl-CoA + Acyl-carrier protein <=> CoA + Malonyl-[acyl-carrier protein] (R01626, EC 2.3.1.39). Catalysed by [acyl-carrier-protein] S-malonyltransferase: fabD (KQ933_04500).
(3) From the substrate of step 1: Acetyl-CoA <=> Acetyl-[acyl-carrier protein]. Reaction R01624. No gene is listed for this step.
(4) Acetyl-[acyl-carrier protein] + Malonyl-[acyl-carrier protein] <=> Acetoacetyl-[acp]. Reaction R04355 (fabB, fabF, KQ933_11820, KQ933_11825), as in step 1 of module M00083.
* Alternative to steps 3-4: Acetyl-CoA + Malonyl-[acyl-carrier protein] <=> Acetoacetyl-[acp]. Acetyl-CoA + Malonyl-[acyl-carrier protein] <=> Acetoacetyl-[acp] + CoA + CO2 (R10707, EC 2.3.1.180). Catalysed by 3-oxoacyl-[acyl-carrier-protein] synthase III: KQ933_04880, KQ933_23825.

## Lipoic acid biosynthesis, plants and bacteria, octanoyl-ACP => dihydrolipoyl-E2/H (module M00881, complete in this genome)
(1) Octanoyl-[acp] <=> [Lipoyl-carrier protein E2]-N6-octanoyl-L-lysine. Octanoyl-[acp] + Lipoyl-carrier protein E2 <=> [Lipoyl-carrier protein E2]-N6-octanoyl-L-lysine + Acyl-carrier protein (R12427, EC 2.3.1.181). Catalysed by lipoyl(octanoyl) transferase: lipB (KQ933_07645).
(2) [Lipoyl-carrier protein E2]-N6-octanoyl-L-lysine <=> Enzyme N6-(dihydrolipoyl)lysine. [Lipoyl-carrier protein E2]-N6-octanoyl-L-lysine + [Fe-S] cluster scaffold protein carrying a [4Fe-4S]2+ cluster + 2 S-Adenosyl-L-methionine + 2 Reduced [2Fe-2S] ferredoxin + 8 H+ <=> Enzyme N6-(dihydrolipoyl)lysine + [Fe-S] cluster scaffold protein + 2 Hydrogen sulfide + 4 Fe2+ + 2 L-Methionine + 2 5'-Deoxyadenosine + 2 Oxidized [2Fe-2S] ferredoxin (R12423, EC 2.8.1.8). Catalysed by lipoyl synthase: lipA (KQ933_06820).
(3) From the substrate of step 1: Octanoyl-[acp] <=> [Glycine cleavage system H]-N6-octanoyl-L-lysine. Octanoyl-[acp] + Glycine cleavage system H <=> [Glycine cleavage system H]-N6-octanoyl-L-lysine + Acyl-carrier protein (R12428, EC 2.3.1.181). Catalysed by lipoyl(octanoyl) transferase: lipB.
(4) [Glycine cleavage system H]-N6-octanoyl-L-lysine <=> Dihydrolipoylprotein. [Glycine cleavage system H]-N6-octanoyl-L-lysine + [Fe-S] cluster scaffold protein carrying a [4Fe-4S]2+ cluster + 2 S-Adenosyl-L-methionine + 2 Reduced [2Fe-2S] ferredoxin + 8 H+ <=> Dihydrolipoylprotein + [Fe-S] cluster scaffold protein + 2 Hydrogen sulfide + 4 Fe2+ + 2 L-Methionine + 2 5'-Deoxyadenosine + 2 Oxidized [2Fe-2S] ferredoxin (R12424, EC 2.8.1.8). Catalysed by lipoyl synthase: lipA.

## Guanine ribonucleotide degradation, GMP => Urate (module M00959, complete in this genome)
(1) GMP <=> Guanosine. GMP + H2O <=> Guanosine + Orthophosphate (R01227, EC 3.1.3.5). Catalysed by 5'/3'-nucleotidase: surE; 5'-nucleotidase / UDP-sugar diphosphatase: KQ933_16555.
(2) Guanosine <=> Guanine. Guanosine + Orthophosphate <=> Guanine + alpha-D-Ribose 1-phosphate (R02147, EC 2.4.2.1). Catalysed by purine-nucleoside phosphorylase: KQ933_20760; purine-nucleoside/S-methyl-5'-thioadenosine phosphorylase / adenosine deaminase: pgeF.
(3) Guanine <=> Xanthine. Guanine + H2O <=> Xanthine + Ammonia (R01676, EC 3.5.4.3). Catalysed by guanine deaminase: guaD (KQ933_14140).
(4) Xanthine <=> Urate. Reaction R02103 (xdhA, xdhB), as in step 7 of module M00958.

## Thiamine salvage pathway, HMP/HET => TMP (module M00899, complete in this genome)
(1) 5-(2-Hydroxyethyl)-4-methylthiazole <=> 4-Methyl-5-(2-phosphooxyethyl)thiazole. ATP + 5-(2-Hydroxyethyl)-4-methylthiazole <=> ADP + 4-Methyl-5-(2-phosphooxyethyl)thiazole (R04448, EC 2.7.1.50). Catalysed by hydroxyethylthiazole kinase: thiM (KQ933_24185).
(2) New starting compound: 4-Amino-5-hydroxymethyl-2-methylpyrimidine <=> 4-Amino-2-methyl-5-(phosphooxymethyl)pyrimidine. ATP + 4-Amino-5-hydroxymethyl-2-methylpyrimidine <=> ADP + 4-Amino-2-methyl-5-(phosphooxymethyl)pyrimidine (R03471, EC 2.7.1.49). Catalysed by hydroxymethylpyrimidine/phosphomethylpyrimidine kinase: thiD (KQ933_24175).
(3) 4-Amino-2-methyl-5-(phosphooxymethyl)pyrimidine <=> 4-Amino-5-hydroxymethyl-2-methylpyrimidine diphosphate. ATP + 4-Amino-2-methyl-5-(phosphooxymethyl)pyrimidine <=> ADP + 4-Amino-5-hydroxymethyl-2-methylpyrimidine diphosphate (R04509, EC 2.7.4.7). Catalysed by hydroxymethylpyrimidine/phosphomethylpyrimidine kinase: thiD.
(4) 4-Amino-5-hydroxymethyl-2-methylpyrimidine diphosphate + 4-Methyl-5-(2-phosphooxyethyl)thiazole <=> Thiamin monophosphate. 4-Amino-5-hydroxymethyl-2-methylpyrimidine diphosphate + 4-Methyl-5-(2-phosphooxyethyl)thiazole <=> Diphosphate + Thiamin monophosphate (R03223, EC 2.5.1.3). Catalysed by thiamine-phosphate pyrophosphorylase: KQ933_16360, thiE (KQ933_24180).

## Serine biosynthesis, glycerate-3P => serine (module M00020, complete in this genome)
(1) 3-Phospho-D-glycerate <=> 3-Phosphonooxypyruvate. 3-Phospho-D-glycerate + NAD+ <=> 3-Phosphonooxypyruvate + NADH + H+ (R01513, EC 1.1.1.95). Catalysed by D-3-phosphoglycerate dehydrogenase / 2-oxoglutarate reductase: KQ933_15410, serA (KQ933_15930).
(2) 3-Phosphonooxypyruvate <=> O-Phospho-L-serine. O-Phospho-L-serine + 2-Oxoglutarate <=> 3-Phosphonooxypyruvate + L-Glutamate (R04173, EC 2.6.1.52). Catalysed by phosphoserine aminotransferase: KQ933_15935.
(3) O-Phospho-L-serine <=> L-Serine. O-Phospho-L-serine + H2O <=> L-Serine + Orthophosphate (R00582, EC 3.1.3.3). Catalysed by phosphoserine phosphatase: serB (KQ933_12335).

## Proline biosynthesis, glutamate => proline (module M00015, complete in this genome)
(1) L-Glutamate <=> L-Glutamyl 5-phosphate. ATP + L-Glutamate <=> ADP + L-Glutamyl 5-phosphate (R00239, EC 2.7.2.11). Catalysed by glutamate 5-kinase: proB (KQ933_19295).
(2) L-Glutamyl 5-phosphate <=> L-Glutamate 5-semialdehyde. L-Glutamate 5-semialdehyde + Orthophosphate + NADP+ <=> L-Glutamyl 5-phosphate + NADPH + H+ (R03313, EC 1.2.1.41). Catalysed by glutamate-5-semialdehyde dehydrogenase: KQ933_19300.
(3) L-Glutamate 5-semialdehyde <=> (S)-1-Pyrroline-5-carboxylate. L-Glutamate 5-semialdehyde <=> (S)-1-Pyrroline-5-carboxylate + H2O (R03314). Non-enzymatic.
(4) (S)-1-Pyrroline-5-carboxylate <=> L-Proline. L-Proline + NADP+ <=> (S)-1-Pyrroline-5-carboxylate + NADPH + H+ (R01251, EC 1.5.1.2). Catalysed by pyrroline-5-carboxylate reductase: KQ933_13505.

## Propanoyl-CoA metabolism, propanoyl-CoA => succinyl-CoA (module M00741, complete in this genome)
(1) Propanoyl-CoA <=> (S)-Methylmalonyl-CoA. ATP + Propanoyl-CoA + HCO3- <=> ADP + Orthophosphate + (S)-Methylmalonyl-CoA (R01859, EC 6.4.1.3). Catalysed by propionyl-CoA carboxylase alpha subunit: KQ933_07660; propionyl-CoA carboxylase beta subunit: KQ933_07690.
(2) (S)-Methylmalonyl-CoA <=> (R)-Methylmalonyl-CoA. (R)-Methylmalonyl-CoA <=> (S)-Methylmalonyl-CoA (R02765, EC 5.1.99.1). Catalysed by methylmalonyl-CoA/ethylmalonyl-CoA epimerase: mce (KQ933_05245).
(3) (R)-Methylmalonyl-CoA <=> Succinyl-CoA (R00833, EC 5.4.99.2). Catalysed by methylmalonyl-CoA mutase: scpA (KQ933_24355).

## Betaine biosynthesis, choline => betaine (module M00555, complete in this genome)
(1) Choline <=> Betaine aldehyde. Choline + Acceptor <=> Betaine aldehyde + Reduced acceptor (R01025, EC 1.1.99.1). Catalysed by choline dehydrogenase: betA (KQ933_02890).
(2) Betaine aldehyde <=> Betaine. Betaine aldehyde + NAD+ + H2O <=> Betaine + NADH + 2 H+ (R02565, EC 1.2.1.8). Catalysed by betaine-aldehyde dehydrogenase: betB (KQ933_02895). Alternatively: Betaine aldehyde + NADP+ + H2O <=> Betaine + NADPH + 2 H+ (R02566, EC 1.2.1.8). Catalysed by betaine-aldehyde dehydrogenase: betB.

## Assimilatory nitrate reduction, nitrate => ammonia (module M00531, complete in this genome)
(1) Nitrate <=> Nitrite. Nitrite + Acceptor + H2O <=> Nitrate + Reduced acceptor (R00798, EC 1.7.99.-). Catalysed by assimilatory nitrate reductase catalytic subunit: KQ933_24760.
(2) Nitrite <=> Ammonia. Ammonia + 3 NAD+ + 2 H2O <=> Nitrite + 3 NADH + 3 H+ (R00787, EC 1.7.1.4). Catalysed by nitrite reductase [NAD(P)H] small subunit: nirD (KQ933_24765); nitrite reductase [NAD(P)H] large subunit: nirB (KQ933_24770). Alternatively: Ammonia + 3 NADP+ + 2 H2O <=> Nitrite + 3 NADPH + 3 H+ (R00789, EC 1.7.1.4). Catalysed by nitrite reductase [NAD(P)H] small subunit: nirD; nitrite reductase [NAD(P)H] large subunit: nirB.

## Phosphatidylcholine (PC) biosynthesis, PE => PC (module M00091, complete in this genome)
(1) Phosphatidylethanolamine <=> Phosphatidyl-N-methylethanolamine. S-Adenosyl-L-methionine + Phosphatidylethanolamine <=> S-Adenosyl-L-homocysteine + Phosphatidyl-N-methylethanolamine (R02056, EC 2.1.1.17). Catalysed by phosphatidylethanolamine/phosphatidyl-N-methylethanolamine N-methyltransferase: KQ933_00425, KQ933_03220, KQ933_21335, KQ933_27760.
(2) Phosphatidyl-N-methylethanolamine <=> Phosphatidyl-N-dimethylethanolamine. S-Adenosyl-L-methionine + Phosphatidyl-N-methylethanolamine <=> S-Adenosyl-L-homocysteine + Phosphatidyl-N-dimethylethanolamine (R03424, EC 2.1.1.71). Catalysed by phosphatidylethanolamine/phosphatidyl-N-methylethanolamine N-methyltransferase: KQ933_00425, KQ933_03220, KQ933_21335, KQ933_27760.
(3) Phosphatidyl-N-dimethylethanolamine <=> Phosphatidylcholine. S-Adenosyl-L-methionine + Phosphatidyl-N-dimethylethanolamine <=> S-Adenosyl-L-homocysteine + Phosphatidylcholine (R01320, EC 2.1.1.71). Catalysed by phosphatidylethanolamine/phosphatidyl-N-methylethanolamine N-methyltransferase: KQ933_00425, KQ933_03220, KQ933_21335, KQ933_27760.

## Phosphatidylethanolamine (PE) biosynthesis, PA => PS => PE (module M00093, complete in this genome)
(1) Phosphatidate <=> CDP-diacylglycerol. CTP + Phosphatidate <=> Diphosphate + CDP-diacylglycerol (R01799, EC 2.7.7.41). Catalysed by phosphatidate cytidylyltransferase: KQ933_06700, KQ933_23910.
(2) CDP-diacylglycerol <=> Phosphatidylserine. CDP-diacylglycerol + L-Serine <=> CMP + Phosphatidylserine (R01800, EC 2.7.8.8). Catalysed by CDP-diacylglycerol---serine O-phosphatidyltransferase: pssA (KQ933_04350).
(3) Phosphatidylserine <=> Phosphatidylethanolamine. Phosphatidylserine <=> Phosphatidylethanolamine + CO2 (R02055, EC 4.1.1.65). Catalysed by phosphatidylserine decarboxylase: KQ933_04355.

## Arginine biosynthesis, ornithine => arginine (module M00844, complete in this genome)
(1) Carbamoyl phosphate + L-Ornithine <=> L-Citrulline. Carbamoyl phosphate + L-Ornithine <=> Orthophosphate + L-Citrulline (R01398, EC 2.1.3.3). Catalysed by ornithine carbamoyltransferase: argF (KQ933_00765).
(2) L-Citrulline + L-Aspartate <=> N-(L-Arginino)succinate. ATP + L-Citrulline + L-Aspartate <=> AMP + Diphosphate + N-(L-Arginino)succinate (R01954, EC 6.3.4.5). Catalysed by argininosuccinate synthase: KQ933_18450.
(3) N-(L-Arginino)succinate <=> L-Arginine + Fumarate. N-(L-Arginino)succinate <=> Fumarate + L-Arginine (R01086, EC 4.3.2.1). Catalysed by argininosuccinate lyase: argH (KQ933_06980), argH (KQ933_17830).

## UDP-Xyl/L-Ara biosynthesis, UDP-Glc => UDP-Xyl => UDP-L-Ala (module M00997, complete in this genome)
(1) UDP-glucose <=> UDP-glucuronate. UDP-glucose + H2O + 2 NAD+ <=> UDP-glucuronate + 2 NADH + 2 H+ (R00286, EC 1.1.1.22). Catalysed by UDPglucose 6-dehydrogenase: KQ933_25070.
(2) UDP-glucuronate <=> UDP-D-xylose. UDP-glucuronate <=> UDP-D-xylose + CO2 (R01384, EC 4.1.1.35). Catalysed by UDP-glucuronate decarboxylase: KQ933_19960, KQ933_25635, KQ933_26355.
(3) UDP-D-xylose <=> UDP-L-arabinose. UDP-L-arabinose <=> UDP-D-xylose (R01473, EC 5.1.3.5). Catalysed by UDP-arabinose 4-epimerase: galE (KQ933_19965).

## UDP-QuiNAc biosynthesis, UDP-GlcNAc => UDP-QuiNAc (module M01009, complete in this genome)
(1) UDP-N-acetyl-alpha-D-glucosamine <=> UDP-2-acetamido-4-dehydro-2,6-dideoxyglucose. UDP-N-acetyl-alpha-D-glucosamine <=> UDP-2-acetamido-4-dehydro-2,6-dideoxyglucose + H2O (R10266, EC 4.2.1.135). Catalysed by UDP-N-acetylglucosamine 4,6-dehydratase: KQ933_21550.
(2) UDP-2-acetamido-4-dehydro-2,6-dideoxyglucose <=> UDP-2-acetamido-2,6-dideoxy-alpha-D-glucose. UDP-2-acetamido-4-dehydro-2,6-dideoxyglucose + NADPH + H+ <=> UDP-2-acetamido-2,6-dideoxy-alpha-D-glucose + NADP+ (R12556, EC 1.1.1.426). Catalysed by UDP-N-acetyl-alpha-D-quinovosamine dehydrogenase: KQ933_12655. Alternatively: UDP-2-acetamido-4-dehydro-2,6-dideoxyglucose + NADH + H+ <=> UDP-2-acetamido-2,6-dideoxy-alpha-D-glucose + NAD+ (R12760, EC 1.1.1.426). Catalysed by UDP-N-acetyl-alpha-D-quinovosamine dehydrogenase: KQ933_12655.

## Cysteine biosynthesis, serine => cysteine (module M00021, complete in this genome)
(1) L-Serine <=> O-Acetyl-L-serine. L-Serine + Acetyl-CoA <=> O-Acetyl-L-serine + CoA (R00586, EC 2.3.1.30). Catalysed by serine O-acetyltransferase: cysE (KQ933_06625), cysE (KQ933_16925).
(2) O-Acetyl-L-serine + Hydrogen sulfide <=> L-Cysteine. O-Acetyl-L-serine + Hydrogen sulfide <=> L-Cysteine + Acetate (R00897, EC 2.5.1.47). Catalysed by cysteine synthase: KQ933_05930, cysK (KQ933_21370), KQ933_30575.

## Polyamine biosynthesis, arginine => ornithine => putrescine (module M00134, complete in this genome)
(1) L-Arginine <=> L-Ornithine. L-Arginine + H2O <=> L-Ornithine + Urea (R00551, EC 3.5.3.1). Catalysed by arginase: rocF (KQ933_18085).
(2) L-Ornithine <=> Putrescine. L-Ornithine <=> Putrescine + CO2 (R00670, EC 4.1.1.17). Catalysed by ornithine decarboxylase: odc2 (KQ933_16950).

## Glutathione biosynthesis, glutamate => glutathione (module M00118, complete in this genome)
(1) L-Glutamate <=> gamma-L-Glutamyl-L-cysteine. ATP + L-Glutamate + L-Cysteine <=> ADP + Orthophosphate + gamma-L-Glutamyl-L-cysteine (R00894, EC 6.3.2.2). Catalysed by glutamate---cysteine ligase: KQ933_01880.
(2) gamma-L-Glutamyl-L-cysteine <=> Glutathione. ATP + gamma-L-Glutamyl-L-cysteine + Glycine <=> ADP + Orthophosphate + Glutathione (R00497, EC 6.3.2.3). Catalysed by glutathione synthase: gshB (KQ933_21360).

## Phosphate acetyltransferase-acetate kinase pathway, acetyl-CoA => acetate (module M00579, complete in this genome)
(1) Acetyl-CoA <=> Acetyl phosphate. Acetyl-CoA + Orthophosphate <=> CoA + Acetyl phosphate (R00230, EC 2.3.1.8). Catalysed by phosphate acetyltransferase: KQ933_09385.
(2) Acetyl phosphate <=> Acetate. ATP + Acetate <=> ADP + Acetyl phosphate (R00315, EC 2.7.2.1). Catalysed by acetate kinase: KQ933_09390, KQ933_15850.

## CAM (Crassulacean acid metabolism), light (module M00169, complete in this genome)
(1) (S)-Malate <=> Pyruvate + CO2. (S)-Malate + NADP+ <=> Pyruvate + CO2 + NADPH + H+ (R00216, EC 1.1.1.40). Catalysed by malate dehydrogenase (oxaloacetate-decarboxylating)(NADP+): KQ933_00180, KQ933_08270.
(2) Pyruvate <=> Phosphoenolpyruvate. ATP + Pyruvate + Orthophosphate <=> AMP + Phosphoenolpyruvate + Diphosphate (R00206, EC 2.7.9.1). Catalysed by pyruvate, orthophosphate dikinase: ppdK (KQ933_02765).

## Proline degradation, proline => glutamate (module M00970, complete in this genome)
(1) L-Proline <=> (S)-1-Pyrroline-5-carboxylate. L-Proline + Quinone <=> (S)-1-Pyrroline-5-carboxylate + Hydroquinone (R01253, EC 1.5.5.2). Catalysed by RHH-type transcriptional regulator, proline utilization regulon repressor / proline dehydrogenase / delta 1-pyrroline-5-carboxylate dehydrogenase: putA (KQ933_13840).
(2) (S)-1-Pyrroline-5-carboxylate <=> L-Glutamate 5-semialdehyde. L-Glutamate 5-semialdehyde <=> (S)-1-Pyrroline-5-carboxylate + H2O (R03314). Non-enzymatic.
(3) L-Glutamate 5-semialdehyde <=> L-Glutamate. L-Glutamate 5-semialdehyde + NADP+ + H2O <=> L-Glutamate + NADPH + H+ (R13148, EC 1.2.1.88). Catalysed by RHH-type transcriptional regulator, proline utilization regulon repressor / proline dehydrogenase / delta 1-pyrroline-5-carboxylate dehydrogenase: putA.

## GDP-L-Fuc biosynthesis, GDP-Man => GDP-L-Fuc (module M01016, complete in this genome)
(1) GDP-mannose <=> GDP-4-dehydro-6-deoxy-D-mannose. GDP-mannose <=> GDP-4-dehydro-6-deoxy-D-mannose + H2O (R00888, EC 4.2.1.47). Catalysed by GDPmannose 4,6-dehydratase: gmd (KQ933_25585), gmd (KQ933_29110).
(2) GDP-4-dehydro-6-deoxy-D-mannose <=> GDP-L-fucose. GDP-L-fucose + NADP+ <=> GDP-4-dehydro-6-deoxy-D-mannose + NADPH + H+ (R05692, EC 1.1.1.271). Catalysed by GDP-L-fucose synthase: KQ933_25580, KQ933_29105.

## beta-Oxidation (module M00087, partly present)
(1) Palmitoyl-CoA <=> trans-Hexadec-2-enoyl-CoA. Palmitoyl-CoA + FAD <=> trans-Hexadec-2-enoyl-CoA + FADH2 (R01279, EC 1.3.8.7). Catalysed by acyl-CoA dehydrogenase: KQ933_18885, KQ933_26100.
(2) trans-Hexadec-2-enoyl-CoA <=> (S)-3-Hydroxyhexadecanoyl-CoA. (S)-3-Hydroxyhexadecanoyl-CoA <=> trans-Hexadec-2-enoyl-CoA + H2O (R04738, EC 4.2.1.17). Catalysed by enoyl-CoA hydratase: KQ933_21530; 3-hydroxyacyl-CoA dehydrogenase / enoyl-CoA hydratase / 3-hydroxybutyryl-CoA epimerase: KQ933_00960.
(3) (S)-3-Hydroxyhexadecanoyl-CoA <=> 3-Oxopalmitoyl-CoA. (S)-3-Hydroxyhexadecanoyl-CoA + NAD+ <=> 3-Oxopalmitoyl-CoA + NADH + H+ (R04737, EC 1.1.1.35). Catalysed by 3-hydroxyacyl-CoA dehydrogenase / enoyl-CoA hydratase / 3-hydroxybutyryl-CoA epimerase: KQ933_00960.
(4) 3-Oxopalmitoyl-CoA <=> Tetradecanoyl-CoA + Acetyl-CoA. Reaction R03991. No gene is listed for this step.
(5) Tetradecanoyl-CoA <=> trans-Tetradec-2-enoyl-CoA. Tetradecanoyl-CoA + FAD <=> trans-Tetradec-2-enoyl-CoA + FADH2 (R03990, EC 1.3.8.7). Catalysed by acyl-CoA dehydrogenase: KQ933_18885, KQ933_26100.
(6) trans-Tetradec-2-enoyl-CoA <=> (S)-3-Hydroxytetradecanoyl-CoA. (S)-3-Hydroxytetradecanoyl-CoA <=> trans-Tetradec-2-enoyl-CoA + H2O (R04740, EC 4.2.1.17). Catalysed by enoyl-CoA hydratase: KQ933_21530; 3-hydroxyacyl-CoA dehydrogenase / enoyl-CoA hydratase / 3-hydroxybutyryl-CoA epimerase: KQ933_00960.
(7) (S)-3-Hydroxytetradecanoyl-CoA <=> 3-Oxotetradecanoyl-CoA. (S)-3-Hydroxytetradecanoyl-CoA + NAD+ <=> 3-Oxotetradecanoyl-CoA + NADH (R04739, EC 1.1.1.35). Catalysed by 3-hydroxyacyl-CoA dehydrogenase / enoyl-CoA hydratase / 3-hydroxybutyryl-CoA epimerase: KQ933_00960.
(8) 3-Oxotetradecanoyl-CoA <=> Lauroyl-CoA + Acetyl-CoA. Reaction R03858. No gene is listed for this step.
(9) Lauroyl-CoA <=> 2-trans-Dodecenoyl-CoA. Lauroyl-CoA + FAD <=> 2-trans-Dodecenoyl-CoA + FADH2 (R03857, EC 1.3.8.7). Catalysed by acyl-CoA dehydrogenase: KQ933_18885, KQ933_26100.
(10) 2-trans-Dodecenoyl-CoA <=> (S)-3-Hydroxydodecanoyl-CoA. (S)-3-Hydroxydodecanoyl-CoA <=> 2-trans-Dodecenoyl-CoA + H2O (R04170, EC 4.2.1.17). Catalysed by enoyl-CoA hydratase: KQ933_21530; 3-hydroxyacyl-CoA dehydrogenase / enoyl-CoA hydratase / 3-hydroxybutyryl-CoA epimerase: KQ933_00960.
(11) (S)-3-Hydroxydodecanoyl-CoA <=> 3-Oxododecanoyl-CoA. (S)-3-Hydroxydodecanoyl-CoA + NAD+ <=> 3-Oxododecanoyl-CoA + NADH + H+ (R04741, EC 1.1.1.35). Catalysed by 3-hydroxyacyl-CoA dehydrogenase / enoyl-CoA hydratase / 3-hydroxybutyryl-CoA epimerase: KQ933_00960.
(12) 3-Oxododecanoyl-CoA <=> Decanoyl-CoA + Acetyl-CoA. Reaction R04742. No gene is listed for this step.
(13) Decanoyl-CoA <=> trans-Dec-2-enoyl-CoA. Decanoyl-CoA + FAD <=> trans-Dec-2-enoyl-CoA + FADH2 (R04754, EC 1.3.8.7). Catalysed by acyl-CoA dehydrogenase: KQ933_18885, KQ933_26100.
(14) trans-Dec-2-enoyl-CoA <=> (S)-Hydroxydecanoyl-CoA. (S)-Hydroxydecanoyl-CoA <=> trans-Dec-2-enoyl-CoA + H2O (R04744, EC 4.2.1.17). Catalysed by enoyl-CoA hydratase: KQ933_21530; 3-hydroxyacyl-CoA dehydrogenase / enoyl-CoA hydratase / 3-hydroxybutyryl-CoA epimerase: KQ933_00960.
(15) (S)-Hydroxydecanoyl-CoA <=> 3-Oxodecanoyl-CoA. Reaction R04743. No gene is listed for this step.
(16) 3-Oxodecanoyl-CoA <=> Octanoyl-CoA + Acetyl-CoA. Reaction R03778. No gene is listed for this step.
(17) Octanoyl-CoA <=> trans-Oct-2-enoyl-CoA. Octanoyl-CoA + FAD <=> trans-Oct-2-enoyl-CoA + FADH2 (R03777, EC 1.3.8.7). Catalysed by acyl-CoA dehydrogenase: KQ933_18885, KQ933_26100.
(18) trans-Oct-2-enoyl-CoA <=> (S)-3-Hydroxyoctanoyl-CoA. (S)-3-Hydroxyoctanoyl-CoA <=> trans-Oct-2-enoyl-CoA + H2O (R04746, EC 4.2.1.17). Catalysed by enoyl-CoA hydratase: KQ933_21530; 3-hydroxyacyl-CoA dehydrogenase / enoyl-CoA hydratase / 3-hydroxybutyryl-CoA epimerase: KQ933_00960.
(19) (S)-3-Hydroxyoctanoyl-CoA <=> 3-Oxooctanoyl-CoA. (S)-3-Hydroxyoctanoyl-CoA + NAD+ <=> 3-Oxooctanoyl-CoA + NADH + H+ (R04745, EC 1.1.1.35). Catalysed by 3-hydroxyacyl-CoA dehydrogenase / enoyl-CoA hydratase / 3-hydroxybutyryl-CoA epimerase: KQ933_00960.
(20) 3-Oxooctanoyl-CoA <=> Hexanoyl-CoA + Acetyl-CoA. Reaction R04747. No gene is listed for this step.
(21) Hexanoyl-CoA <=> trans-Hex-2-enoyl-CoA. Hexanoyl-CoA + FAD <=> trans-Hex-2-enoyl-CoA + FADH2 (R04751, EC 1.3.8.1, 1.3.8.7). Catalysed by butyryl-CoA dehydrogenase: KQ933_24260; acyl-CoA dehydrogenase: KQ933_18885, KQ933_26100.
(22) trans-Hex-2-enoyl-CoA <=> (S)-Hydroxyhexanoyl-CoA. (S)-Hydroxyhexanoyl-CoA <=> trans-Hex-2-enoyl-CoA + H2O (R04749, EC 4.2.1.17). Catalysed by enoyl-CoA hydratase: KQ933_21530; 3-hydroxyacyl-CoA dehydrogenase / enoyl-CoA hydratase / 3-hydroxybutyryl-CoA epimerase: KQ933_00960.
(23) (S)-Hydroxyhexanoyl-CoA <=> 3-Oxohexanoyl-CoA. (S)-Hydroxyhexanoyl-CoA + NAD+ <=> 3-Oxohexanoyl-CoA + NADH + H+ (R04748, EC 1.1.1.35). Catalysed by 3-hydroxyacyl-CoA dehydrogenase / enoyl-CoA hydratase / 3-hydroxybutyryl-CoA epimerase: KQ933_00960.
(24) 3-Oxohexanoyl-CoA <=> Butanoyl-CoA + Acetyl-CoA. Acetyl-CoA + Butanoyl-CoA <=> CoA + 3-Oxohexanoyl-CoA (R01177, EC 2.3.1.9). Catalysed by acetyl-CoA C-acetyltransferase: KQ933_00955, KQ933_19030, KQ933_24255, KQ933_33165.
(25) Butanoyl-CoA <=> Crotonoyl-CoA. Butanoyl-CoA + FAD <=> FADH2 + Crotonoyl-CoA (R01175, EC 1.3.8.1, 1.3.8.7). Catalysed by butyryl-CoA dehydrogenase: KQ933_24260; acyl-CoA dehydrogenase: KQ933_18885, KQ933_26100.
(26) Crotonoyl-CoA <=> (S)-3-Hydroxybutanoyl-CoA. (S)-3-Hydroxybutanoyl-CoA <=> Crotonoyl-CoA + H2O (R03026, EC 4.2.1.17). Catalysed by enoyl-CoA hydratase: KQ933_21530; 3-hydroxyacyl-CoA dehydrogenase / enoyl-CoA hydratase / 3-hydroxybutyryl-CoA epimerase: KQ933_00960.
(27) (S)-3-Hydroxybutanoyl-CoA <=> Acetoacetyl-CoA. (S)-3-Hydroxybutanoyl-CoA + NAD+ <=> Acetoacetyl-CoA + NADH + H+ (R01975, EC 1.1.1.35). Catalysed by 3-hydroxyacyl-CoA dehydrogenase / enoyl-CoA hydratase / 3-hydroxybutyryl-CoA epimerase: KQ933_00960.
(28) Acetoacetyl-CoA <=> Acetyl-CoA. 2 Acetyl-CoA <=> CoA + Acetoacetyl-CoA (R00238, EC 2.3.1.9). Catalysed by acetyl-CoA C-acetyltransferase: KQ933_00955, KQ933_19030, KQ933_24255, KQ933_33165.

## Tetrahydrofolate biosynthesis, GTP => THF (module M00126, partly present)
(1) GTP <=> Formamidopyrimidine nucleoside triphosphate. Reaction R00428 (folE), as in step 1 of module M00988.
(2) Formamidopyrimidine nucleoside triphosphate <=> 2,5-Diaminopyrimidine nucleoside triphosphate. Reaction R05046 (folE), as in step 2 of module M00988.
(3) 2,5-Diaminopyrimidine nucleoside triphosphate <=> 2,5-Diamino-6-(5'-triphosphoryl-3',4'-trihydroxy-2'-oxopentyl)-amino-4-oxopyrimidine. Reaction R05048 (folE), as in step 3 of module M00988.
(4) 2,5-Diamino-6-(5'-triphosphoryl-3',4'-trihydroxy-2'-oxopentyl)-amino-4-oxopyrimidine <=> 7,8-Dihydroneopterin 3'-triphosphate. Reaction R04639 (folE), as in step 4 of module M00988.
(5) 7,8-Dihydroneopterin 3'-triphosphate <=> Dihydroneopterin phosphate. Reaction R04638. No gene is listed for this step.
(6) Dihydroneopterin phosphate <=> 7,8-Dihydroneopterin. Reaction R04621. No gene is listed for this step.
(7) 7,8-Dihydroneopterin <=> 6-(Hydroxymethyl)-7,8-dihydropterin. 7,8-Dihydroneopterin <=> Glycolaldehyde + 6-(Hydroxymethyl)-7,8-dihydropterin (R03504, EC 4.1.2.25). Catalysed by 7,8-dihydroneopterin aldolase/epimerase/oxygenase: folB (KQ933_08190).
(8) 6-(Hydroxymethyl)-7,8-dihydropterin <=> 6-Hydroxymethyl-7,8-dihydropterin diphosphate. ATP + 6-(Hydroxymethyl)-7,8-dihydropterin <=> AMP + 6-Hydroxymethyl-7,8-dihydropterin diphosphate (R03503, EC 2.7.6.3). Catalysed by 2-amino-4-hydroxy-6-hydroxymethyldihydropteridine diphosphokinase: folK (KQ933_08185).
(9) From the product of step 7: 6-(Hydroxymethyl)-7,8-dihydropterin <=> Dihydropteroate. 6-(Hydroxymethyl)-7,8-dihydropterin + 4-Aminobenzoate <=> Dihydropteroate + H2O (R03066, EC 2.5.1.15). Catalysed by dihydropteroate synthase: folP (KQ933_08195).
(10) From the product of step 8: 6-Hydroxymethyl-7,8-dihydropterin diphosphate <=> Dihydropteroate. 6-Hydroxymethyl-7,8-dihydropterin diphosphate + 4-Aminobenzoate <=> Diphosphate + Dihydropteroate (R03067, EC 2.5.1.15). Catalysed by dihydropteroate synthase: folP.
(11) Dihydropteroate <=> Dihydrofolate. ATP + Dihydropteroate + L-Glutamate <=> ADP + Orthophosphate + Dihydrofolate (R02237, EC 6.3.2.12, 6.3.2.17). Catalysed by dihydrofolate synthase / folylpolyglutamate synthase: KQ933_12230, KQ933_19685.
(12) Dihydrofolate <=> Tetrahydrofolate. Tetrahydrofolate + NAD+ <=> Dihydrofolate + NADH + H+ (R00936, EC 1.5.1.3). Catalysed by dihydrofolate reductase: KQ933_12365. Alternatively: Tetrahydrofolate + NADP+ <=> Dihydrofolate + NADPH + H+ (R00939, EC 1.5.1.3). Catalysed by dihydrofolate reductase: KQ933_12365.

## Cobalamin biosynthesis, anaerobic, uroporphyrinogen III => sirohydrochlorin => cobyrinate a,c-diamide (module M00924, partly present)
(1) Uroporphyrinogen III <=> Precorrin 2. Reaction R03194 (cysG, cobA), as in step 1 of module M00925.
(2) Precorrin 2 <=> Sirohydrochlorin. Precorrin 2 + NAD+ <=> Sirohydrochlorin + NADH + H+ (R03947, EC 1.3.1.76). Catalysed by uroporphyrin-III C-methyltransferase / precorrin-2 dehydrogenase / sirohydrochlorin ferrochelatase: cysG.
(3) Sirohydrochlorin <=> Cobalt-sirohydrochlorin. Reaction R05807. No gene is listed for this step.
(4) Cobalt-sirohydrochlorin <=> Cobalt-factor III. Cobalt-sirohydrochlorin + S-Adenosyl-L-methionine <=> Cobalt-factor III + S-Adenosyl-L-homocysteine (R05808, EC 2.1.1.151). Catalysed by precorrin-2/cobalt-factor-2 C20-methyltransferase: KQ933_31295.
(5) Cobalt-factor III <=> Cobalt-precorrin 4. S-Adenosyl-L-methionine + Cobalt-factor III + Reduced acceptor <=> S-Adenosyl-L-homocysteine + Cobalt-precorrin 4 + Acceptor (R11580, EC 2.1.1.272). Catalysed by precorrin-3B C17-methyltransferase / cobalt-factor III methyltransferase: KQ933_31300.
(6) Cobalt-precorrin 4 <=> Cobalt-precorrin 5A. Cobalt-precorrin 4 + S-Adenosyl-L-methionine <=> Cobalt-precorrin 5A + S-Adenosyl-L-homocysteine (R05810, EC 2.1.1.271). Catalysed by precorrin-4/cobalt-precorrin-4 C11-methyltransferase: cobM.
(7) Cobalt-precorrin 5A <=> Cobalt-precorrin 5B. Cobalt-precorrin 5A + H2O <=> Cobalt-precorrin 5B + Acetaldehyde (R07772, EC 3.7.1.12). Catalysed by cobalt-precorrin 5A hydrolase: KQ933_11915.
(8) Cobalt-precorrin 5B <=> Cobalt-precorrin 6. Reaction R07773. No gene is listed for this step.
(9) Cobalt-precorrin 6 <=> Cobalt-dihydro-precorrin 6. Cobalt-precorrin 6 + NADH + H+ <=> Cobalt-dihydro-precorrin 6 + NAD+ (R05812, EC 1.3.1.106). Catalysed by precorrin-6A/cobalt-precorrin-6A reductase: KQ933_31305.
(10) Cobalt-dihydro-precorrin 6 <=> Cobalt-precorrin 7. Cobalt-dihydro-precorrin 6 + S-Adenosyl-L-methionine <=> Cobalt-precorrin 7 + S-Adenosyl-L-homocysteine + CO2 (R07774, EC 2.1.1.196). Catalysed by precorrin-6B C5,15-methyltransferase / cobalt-precorrin-6B C5,C15-methyltransferase: cbiE.
(11) Cobalt-precorrin 7 <=> Cobalt-precorrin 8. Cobalt-precorrin 7 + S-Adenosyl-L-methionine <=> Cobalt-precorrin 8 + S-Adenosyl-L-homocysteine (R07775, EC 2.1.1.289). Catalysed by precorrin-6B C5,15-methyltransferase / cobalt-precorrin-6B C5,C15-methyltransferase: cbiE.
(12) Cobalt-precorrin 8 <=> Cobyrinate (R05814, EC 5.4.99.60). Catalysed by precorrin-8X/cobalt-precorrin-8 methylmutase: KQ933_31290.
(13) Cobyrinate <=> Cob(II)yrinate a,c diamide. Cobyrinate + 2 L-Glutamine + 2 ATP + 2 H2O <=> Cob(II)yrinate a,c diamide + 2 L-Glutamate + 2 ADP + 2 Orthophosphate (R05815, EC 6.3.5.11). Catalysed by cobyrinic acid a,c-diamide synthase: KQ933_11890.

## Reductive citrate cycle (Arnon-Buchanan cycle) (module M00173, partly present)
(1) Acetyl-CoA <=> Pyruvate. Reaction R01196 or R10866. No gene is listed for this step.
(2) Pyruvate <=> Phosphoenolpyruvate. ATP + Pyruvate + H2O <=> AMP + Phosphoenolpyruvate + Orthophosphate (R00199, EC 2.7.9.2). Catalysed by pyruvate, water dikinase: ppsA (KQ933_29770). Alternatively: Reaction R00206 (ppdK), as in step 2 of module M00169.
(3) Phosphoenolpyruvate <=> Oxaloacetate. Reaction R00345. No gene is listed for this step.
* Alternative to steps 2-3: Pyruvate <=> Oxaloacetate. ATP + Pyruvate + HCO3- <=> ADP + Orthophosphate + Oxaloacetate (R00344, EC 6.4.1.1). Catalysed by pyruvate carboxylase: pyc (KQ933_19115).
(4) Oxaloacetate <=> (S)-Malate. Reaction R00342 (mdh), as in step 10 of module M00009.
(5) (S)-Malate <=> Fumarate. Reaction R01082 (KQ933_08410, fumC), as in step 9 of module M00009.
(6) Fumarate <=> Succinate. Reaction R02164 (sdhA, KQ933_18320, sdhC, sdhD), as in step 8 of module M00009.
(7) Succinate <=> Succinyl-CoA. Reaction R00405 (sucD, sucC), as in step 7 of module M00009.
(8) Succinyl-CoA <=> 2-Oxoglutarate. Reaction R01197. No gene is listed for this step.
(9) 2-Oxoglutarate <=> Isocitrate. Reaction R00267 (KQ933_08080), as in step 3 of module M00009.
(10) Isocitrate <=> cis-Aconitate. Reaction R01900 (acnA), as in step 2 of module M00009.
(11) cis-Aconitate <=> Citrate. Reaction R01325 (acnA), as in step 2 of module M00009.
(12) Citrate <=> (3S)-Citryl-CoA. Reaction R01322. No gene is listed for this step.
